seleno-amino acid biosynthesis (plants) in an organism or community that the file does not name
Subsystem of 376_genome (pavan-kumar-s/community_modelling), a genome-scale metabolic model of an organism or community that the file does not name. It holds 15 reactions and 9 genes.

1. acetyl-CoA:L-serine O-acetyltransferase, EC 2.3.1.30
   Acetyl-CoA + L-Serine -> CoA + O-Acetyl-L-serine  (cytosol)
   Genes: NODE_1_601541_600735

2. O3-acetyl-L-serine:hydrogen-sulfide 2-amino-2-carboxyethyltransferase, EC 2.5.1.47
   O-Acetyl-L-serine + H2S -> Acetate + L-Cysteine  (cytosol)
   Genes: NODE_1_296510_295593 or NODE_5_9870_10787

3. O3-Acetyl-L-serine acetate-lyase (adding hydrogen sulfide), EC 2.5.1.47
   O-Acetyl-L-serine + H2S2O3 <-> H+ + Acetate + S-sulfocysteine  (cytosol)
   Genes: NODE_1_296510_295593 or NODE_5_9870_10787

4. cysteine synthase (Selenide), EC 2.5.1.47
   O-Acetyl-L-serine + Selenide <-> H+ + Acetate + L-Selenocysteine  (cytosol)
   Genes: NODE_1_296510_295593 or NODE_5_9870_10787

5. L-Cysteine hydrogen-sulfide-lyase (deaminating; pyruvate-forming), EC 4.4.1.13, 4.4.1.6, 4.4.1.8
   H2O + L-Cysteine -> Pyruvate + H+ + NH3 + H2S  (cytosol)
   Genes: NODE_1_1517987_1516686 or NODE_2_1080454_1079300 or NODE_6_289448_290605 or NODE_7_21179_22393

6. L-Cystine L-Cysteine-lyase (deaminating), EC 4.4.1.13, 4.4.1.6, 4.4.1.8
   H2O + L-Cystine <-> Pyruvate + NH3 + Thiocysteine  (cytosol)
   Genes: NODE_1_1517987_1516686 or NODE_2_1080454_1079300 or NODE_6_289448_290605 or NODE_7_21179_22393

7. O3-Acetyl-L-serine acetate-lyase (adding hydrogen sulfide), EC 2.5.1.47
   O-Acetyl-L-serine + Selenide -> H+ + Acetate + Selenocysteine  (cytosol)
   Genes: NODE_1_296510_295593 or NODE_5_9870_10787

8. O3-acetyl-L-serine:thiosulfate 2-amino-2-carboxyethyltransferase (reducing, L-cysteine-forming), EC 2.5.1.49
   O-Acetyl-L-serine + H2S2O3 + trdrd -> H+ + Acetate + L-Cysteine + Sulfite + trdox  (cytosol)
   Genes: NODE_1_1517987_1516686 or NODE_1_296510_295593 or NODE_5_9870_10787 or NODE_7_21143_22435

9. Cystathionine L-homocysteine-lyase (deaminating), EC 4.4.1.13, 4.4.1.6, 4.4.1.8
   H2O + Cystathionine -> Pyruvate + NH3 + Homocysteine  (cytosol)
   Genes: NODE_1_1517987_1516686 or NODE_2_1080454_1079300 or NODE_6_289448_290605 or NODE_7_21179_22393

10. 5-Methyltetrahydropteroyltri-L-glutamate:L-homocysteine S-methyltransferase, EC 2.1.1.14
   Homocysteine + 5-Methyltetrahydropteroyltri-L-glutamate -> L-Methionine + Tetrahydropteroyltri-L-glutamate  (cytosol)

11. 5-methyltetrahydropteroyltri-L-glutamate:L-selenohomocysteine Se-methyltransferase, EC 2.1.1.13
   5-Methyltetrahydropteroyltri-L-glutamate + Selenohomocysteine <-> Tetrahydropteroyltri-L-glutamate + Selenomethionine  (cytosol)
   Genes: NODE_2_172950_171151

12. Selenocystathionine L-homocysteine-lyase (deaminating), EC 4.4.1.13, 4.4.1.6, 4.4.1.8
   H2O + Selenocystathionine -> Pyruvate + NH3 + Selenohomocysteine  (cytosol)
   Genes: NODE_1_1517987_1516686 or NODE_2_1080454_1079300 or NODE_6_289448_290605 or NODE_7_21179_22393

13. S-Alkyl-L-cysteine alkylthiol-lyase (deaminating), EC 4.4.1.13, 4.4.1.6, 4.4.1.8
   H+ + H2O + S-Alkyl-L-cysteine -> Pyruvate + NH3 + Alkyl thiol  (cytosol)
   Genes: NODE_1_1517987_1516686 or NODE_2_1080454_1079300 or NODE_6_289448_290605 or NODE_7_21179_22393

14. RS-CH2-CH(NH3+)COO- thiol-lyase (deaminating), EC 4.4.1.13, 4.4.1.6, 4.4.1.8
   H+ + H2O + S-Aryl-L-cysteine -> Pyruvate + NH3 + RSH  (cytosol)
   Genes: NODE_1_1517987_1516686 or NODE_2_1080454_1079300 or NODE_6_289448_290605 or NODE_7_21179_22393

15. L-cystathionine L-homocysteine-lyase (deaminating; pyruvate-forming), EC 4.4.1.13, 4.4.1.6, 4.4.1.8
   H2O + (2R)-2-azaniumyl-4-{[(2R)-2-azaniumyl-2-carboxylatoethyl]sulfanyl}butanoate -> Pyruvate + NH3 + Homocysteine  (cytosol)
   Genes: NODE_1_1517987_1516686 or NODE_2_1080454_1079300 or NODE_6_289448_290605 or NODE_7_21179_22393

Genes: NODE_1_601541_600735, NODE_1_1517987_1516686, NODE_2_1080454_1079300, NODE_6_289448_290605, NODE_7_21179_22393, NODE_1_296510_295593, NODE_5_9870_10787, NODE_7_21143_22435, NODE_2_172950_171151